EMBL GEMs Ruminococcus bromii YE282: Transport, extracellular
Organism: Ruminococcus bromii YE282
21 reactions and 5 genes.
The model file names no subsystems; reactions are grouped by the subsystem or pathway that their identifiers have in BiGG, VMH, KEGG or MetaCyc, so a group may be only a fragment of its pathway.

- Acetoacetate [extracellular space] + H+ [extracellular space] ⇌ Acetoacetate [cytosol] + H+ [cytosol]. Acetoacetate transport via proton symport, no gene assigned.
- Acetaldehyde [extracellular space] ⇌ Acetaldehyde [cytosol]. Acetaldehyde reversible transport, spontaneous (no gene).
- Acetate [extracellular space] + H+ [extracellular space] ⇌ Acetate [cytosol] + H+ [cytosol]. Acetate reversible transport via proton symport, no gene assigned.
- L-Alanine [extracellular space] + Sodium [extracellular space] → L-Alanine [cytosol] + Sodium [cytosol]. Alanine-Sodium symporter, encoded by WP_092975372.1.
- Benzoate [extracellular space] ⇌ Benzoate [cytosol]. Benzoate transport (diffusion), spontaneous (no gene).
- 1,5-Diaminopentane [cytosol] + H+ [extracellular space] + L-Lysine [extracellular space] → H+ [cytosol] + L-Lysine [cytosol] + 1,5-Diaminopentane [extracellular space]. Lysine/Cadaverine antiporter, no gene assigned.
- Choline [extracellular space] + H+ [extracellular space] ⇌ Choline [cytosol] + H+ [cytosol]. Choline transport via proton symport, no gene assigned.
- CO2 [extracellular space] ⇌ CO2 [cytosol]. CO2 transporter via diffusion, spontaneous (no gene).
- ATP [cytosol] + H2O [cytosol] + Meso-2,6-Diaminoheptanedioate [extracellular space] → Meso-2,6-Diaminoheptanedioate [cytosol] + ADP [cytosol] + H+ [cytosol] + Phosphate [cytosol]. M-diaminopimelic acid ABC transport, no gene assigned.
- Glycolate [extracellular space] + H+ [extracellular space] ⇌ Glycolate [cytosol] + H+ [cytosol]. Glycolate transport via proton symport, reversible, no gene assigned.
- Glycerol [cytosol] ⇌ Glycerol [extracellular space]. Glycerol transport via channel, no gene assigned.
- Guanine [extracellular space] + H+ [extracellular space] → Guanine [cytosol] + H+ [cytosol]. Guanine reversible transport via proton symport, encoded by WP_092977387.1.
- H2O [extracellular space] ⇌ H2O [cytosol]. H2O transport via diffusion, spontaneous (no gene).
- Hydrogen sulfide [extracellular space] ⇌ Hydrogen sulfide [cytosol]. H2St, spontaneous (no gene).
- Sodium [extracellular space] + Bicarbonate [extracellular space] ⇌ Bicarbonate [cytosol] + Sodium [cytosol]. HCO3 NAt, no gene assigned.
- H+ [extracellular space] + Hypoxanthine [extracellular space] → H+ [cytosol] + Hypoxanthine [cytosol]. Hypoxanthine reversible transport via proton symport, encoded by WP_092977387.1.
- H+ [extracellular space] + Potassium [extracellular space] → H+ [cytosol] + Potassium [cytosol]. Potassium reversible transport  via proton symport, encoded by WP_092978295.1.
- Ammonium [extracellular space] ⇌ Ammonium [cytosol]. Ammonia reversible transport, encoded by WP_092975027.1 or WP_092976748.1 (can also be spontaneous).
- O2 [extracellular space] ⇌ O2 [cytosol]. O2 transport  diffusion, spontaneous (no gene).
- Ornithine [cytosol] + Putrescine [extracellular space] ⇌ Putrescine [cytosol] + Ornithine [extracellular space]. Putrescine/ornithine antiporter, no gene assigned.
- Pyridoxine [extracellular space] ⇌ Pyridoxine [cytosol]. Pyridoxine transport via diffusion, no gene assigned.

Genes: WP_092975372.1, WP_092977387.1, WP_092978295.1, WP_092975027.1, WP_092976748.1